Lipid & Cell Wall Metabolism in Methanothrix soehngenii
Subsystem of Methanosaeta_concilii_constrained_20150305.1_ADP_reaction_Biomass_ATP_ECHH_removed (SystemsBioinformatics/pub-data), a genome-scale metabolic model of Methanothrix soehngenii. It holds 27 reactions and 15 genes.
The model file names no subsystems; reactions are grouped by the subsystem or pathway that their identifiers have in BiGG, VMH, KEGG or MetaCyc, so a group may be only a fragment of its pathway.

1. glycerol-1-phosphate dehydrogenase (NAD) (G1PDH), EC 1.1.1.261
   H+ + Dihydroxyacetone phosphate + NADH <=> Glycerol 1-phosphate + NAD+  (cytosol)
   Genes: Mbar_A0291

2. geranylgeranylglyceryl phosphate synthase (GGGPS)
   Glycerol 1-phosphate + Geranylgeranyl diphosphate => Diphosphate + (S)-3-O-geranylgeranylglyceryl phosphate  (cytosol)
   Genes: Mbar_A0675

3. 2-O-(3’-hydroxy)geranyl-3-O-geranyl-sn-glycerol synthase (DGGGPS2)
   3-hydroxy-geranylgeranyl diphosphate + (S)-3-O-geranylgeranylglyceryl phosphate => 2-O-(3’-hydroxy)geranyl-3-O-geranyl-sn-glycerol + Diphosphate  (cytosol)

4. CDP-2-O-(3-hydroxy)geranyl-3-O-geranyl-sn-glycerol synthase (CDGGGS2)
   2-O-(3’-hydroxy)geranyl-3-O-geranyl-sn-glycerol + CTP + H+ => CDP-2-O-(3-hydroxy)geranyl-3-O-geranyl-sn-glycerol + Diphosphate  (cytosol)

5. CDP-alcohol phosphatidyltransferase (glycerol 1-phosphate) (hydroxy) (CDGGGPP4)
   CDP-2-O-(3-hydroxy)geranyl-3-O-geranyl-sn-glycerol + Glycerol 1-phosphate => 2-O-(3-hydroxy)geranyl-3-O-geranyl-sn-glycerol-1-phospho-3-sn-glycerol phosphate + CMP + H+  (cytosol)

6. digeranyl-sn-glycerol-1-phospho-3-sn-glycerol phosphatase (hydroxy) (DGGPGP2)
   H2O + 2-O-(3-hydroxy)geranyl-3-O-geranyl-sn-glycerol-1-phospho-3-sn-glycerol phosphate => Phosphate + 2-O-(3-hydroxy)geranyl-3-O-geranyl-sn-glycerol-1-phospho-3-sn-glycerol  (cytosol)
   Genes: Mbar_A3582

7. hydroxyarchaetidylglycerol hydrogenase (HATGH)
   7 NADPH + 7 H+ + 2-O-(3-hydroxy)geranyl-3-O-geranyl-sn-glycerol-1-phospho-3-sn-glycerol => 7 NADP+ + 2-O-(3-hydroxy)phytanyl-3-O-phytanyl-sn-glycerol-1-phospho-3-sn-glycerol  (cytosol)
   Genes: Mbar_A1604 or Mbar_A1602 or Mbar_A1603 or Mbar_A3422

8. CDP-2-O-(3-hydroxy)geranyl-3-O-geranyl-sn-glyceroserine O-archaetidyltransferase (CDGGGSAT2)
   L-Serine + CDP-2-O-(3-hydroxy)geranyl-3-O-geranyl-sn-glycerol => 2-O-(3-hydroxy)geranyl-3-O-geranyl-sn-glyceroserine + H+ + CMP  (cytosol)
   Genes: Mbar_A0874

9. hydroxyarchaetidylserine hydrogenase (HATSH)
   2-O-(3-hydroxy)geranyl-3-O-geranyl-sn-glyceroserine + 7 NADPH + 7 H+ => 2-O-(3-hydroxy)phytanyl-3-O-phytanyl-sn-glycero-l-phosphoserine + 7 NADP+  (cytosol)
   Genes: Mbar_A1604 or Mbar_A1602 or Mbar_A1603 or Mbar_A3422

10. hydroxyarchaetidylserine decarboxylase (HASD)
   2-O-(3-hydroxy)phytanyl-3-O-phytanyl-sn-glycero-l-phosphoserine + H+ => 2-O-(3-hydroxy)phytanyl-3-O-phytanyl-sn-glycero-l-phosphoethanolamine + CO2  (cytosol)
   Genes: Mbar_A0875

11. CDP-digeranyl-sn-glycero-myo-inositol 3-phosphatidyltransferase (3 hydroxy) (CDGGIPT2)
   CDP-2-O-(3-hydroxy)geranyl-3-O-geranyl-sn-glycerol + myo-Inositol => 2-O-(3hydroxy)geranyl-3-O-geranyl-sn-glycero-1-phospho-myo-inositol + CMP + H+  (cytosol)

12. hydroxyarchaetidylinositol hydrogenase (HATIH)
   7 NADPH + 7 H+ + 2-O-(3hydroxy)geranyl-3-O-geranyl-sn-glycero-1-phospho-myo-inositol => 2-O-(3-hydroxyl)phytanyl-3-O-phytanyl-sn-glycero-1-phospho-myo-inositol + 7 NADP+  (cytosol)
   Genes: Mbar_A1604 or Mbar_A1602 or Mbar_A1603 or Mbar_A3422

13. digeranylgeranylglyceryl phosphate synthase (DGGGPS)
   Geranylgeranyl diphosphate + (S)-3-O-geranylgeranylglyceryl phosphate => digeranylgeranylglyceryl phosphate + Diphosphate  (cytosol)

14. CDP-2,3-di-O-geranylgeranyl-sn-glycerol synthase (CDGGGS)
   digeranylgeranylglyceryl phosphate + CTP + H+ => CDP-2,3-digeranylgeranyl-sn-glycerol + Diphosphate  (cytosol)

15. CDP-digeranyl-sn-glycero-myo-inositol 3-phosphatidyltransferase (CDGGIPT)
   CDP-2,3-digeranylgeranyl-sn-glycerol + myo-Inositol => CMP + 2,3-di-O-geranyl-sn-glycero-1-phospho-myo-inositol + H+  (cytosol)

16. archaetidylinositol hydrogenase (ATIH)
   8 NADPH + 8 H+ + 2,3-di-O-geranyl-sn-glycero-1-phospho-myo-inositol => 2,3-O-phytanyl-sn-glycero-1-phospho-myo-inositol + 8 NADP+  (cytosol)
   Genes: Mbar_A1604 or Mbar_A1602 or Mbar_A1603 or Mbar_A3422

17. archaeatidylinositol N-acetylglucosaminyltransferase (AGAIAGT), EC 2.4.1.198
   2,3-O-phytanyl-sn-glycero-1-phospho-myo-inositol + UDP-N-acetyl-D-glucosamine => UDP + H+ + N-Acetyl-D-glucosaminyl archaetidylinositol  (cytosol)
   Genes: Mbar_A1731

18. CDP-alcohol phosphatidyltransferase (glycerol 1-phosphate) (CDGGGPP3)
   CDP-2,3-digeranylgeranyl-sn-glycerol + Glycerol 1-phosphate => 2,3-di-O-geranyl-sn-glycerol-1-phospho-3-sn-glycerol phosphate + H+ + CMP  (cytosol)

19. digeranyl-sn-glycerol-1-phospho-3-sn-glycerol phosphatase (DGGPGP)
   H2O + 2,3-di-O-geranyl-sn-glycerol-1-phospho-3-sn-glycerol phosphate => Phosphate + 2,3-di-O-geranyl-sn-glycerol-1-phospho-3-sn-glycerol  (cytosol)
   Genes: Mbar_A3582

20. archaetidylglycerol hydrogenase (ATGH)
   8 NADPH + 8 H+ + 2,3-di-O-geranyl-sn-glycerol-1-phospho-3-sn-glycerol => 2,3-di-O-phytanyl-sn-glycerol-1-phospho-3-sn-glycerol + 8 NADP+  (cytosol)
   Genes: Mbar_A1604 or Mbar_A1602 or Mbar_A1603 or Mbar_A3422

21. CDP-2,3-di-O-geranylgeranyl-sn-glyceroserine O-archaetidyltransferase (CDGGGSAT), EC 2.7.8.8
   L-Serine + CDP-2,3-digeranylgeranyl-sn-glycerol => H+ + CMP + 2,3-di-O-geranylgeranyl-sn-glyceroserine  (cytosol)
   Genes: Mbar_A0874

22. archaetidylserine hydrogenase (ATSH)
   8 NADPH + 8 H+ + 2,3-di-O-geranylgeranyl-sn-glyceroserine => 8 NADP+ + 2,3-O-phytanyl-sn-glycero-1-phosphoserine  (cytosol)
   Genes: Mbar_A1604 or Mbar_A1602 or Mbar_A1603 or Mbar_A3422

23. archaetidylserine decarboxylase (ASD)
   H+ + 2,3-O-phytanyl-sn-glycero-1-phosphoserine => CO2 + 2,3-O-phytanyl-sn-glycero-1-phosphoethanolamine  (cytosol)
   Genes: Mbar_A0875

24. diphosphomevalonate decarboxylase 2 (DPMVD2)
   (R)-5-Diphosphomevalonate + H+ => methyl-3-hydroxyl diphosphate + CO2  (cytosol)

25. dimethylallyltranstransferase (3-hydroxy) (DMATT2)
   Isopentenyl diphosphate + methyl-3-hydroxyl diphosphate => Diphosphate + 3-hydroxy-geranyl diphsophate  (cytosol)
   Genes: Mbar_A1417

26. geranyltranstransferase (3-hydroxy) (GRTT2)
   3-hydroxy-geranyl diphsophate + Isopentenyl diphosphate => Diphosphate + 3-hydroxy-farnesyl diphosphate  (cytosol)
   Genes: (Mbar_A1417) or (Mbar_A2346) or (Mbar_A1074) or (Mbar_A0263)

27. farnesyltranstransferase (3-hyroxy) (FRTT2)
   3-hydroxy-farnesyl diphosphate + Isopentenyl diphosphate => Diphosphate + 3-hydroxy-geranylgeranyl diphosphate  (cytosol)
   Genes: (Mbar_A0394) or (Mbar_A2346) or (Mbar_A1074) or (Mbar_A0263)